lane122s000519_bin.2.s (franciscozorrilla/soil_auxo): Reactions with no subsystem
Organism: an organism or community that the file does not name
5 reactions and 2 genes.

1. Cysteine lyase (nadph) (CYSLY3)
   L-Cysteine + H+ + NADPH => L-Alanine + Hydrogen sulfide + NADP+  (cytosol)
   Genes: NODE_2_length_783444_cov_68_266427_414

2. Biomass reaction (Growth)
   0.000223 10-Formyltetrahydrofolate + 0.513689 L-Alanine + 0.000223 S-Adenosyl-L-methionine + 0.295792 L-Arginine + 0.241055 L-Asparagine + 0.241055 L-Aspartate + 54.1248 ATP + 0.005205 Calcium + 0.005205 Chloride + 0.000576 CoA + 0.0001 Co2+ + 0.133508 CTP + 0.000709 Copper + 0.09158 L-Cysteine + 0.026166 DATP + 0.027017 DCTP + 0.027017 DGTP + 0.026166 DTTP + 0.000223 FAD + 0.006715 Fe2+ + 0.007808 Iron (Fe3+) + 0.26316 L-Glutamine + 0.26316 L-Glutamate + 0.612638 Glycine + 0.215096 GTP + 48.6015 H2O + 0.094738 L-Histidine + 0.290529 L-Isoleucine + 0.195193 Potassium + 0.450531 L-Leucine + 0.343161 L-Lysine + 0.153686 L-Methionine + 0.008675 Magnesium + 0.000223 5,10-Methylenetetrahydrofolate + 0.000691 Manganese + 0.0001 Menaquinol 8 + 0.001831 NAD+ + 0.000447 NADP+ + 0.185265 L-Phenylalanine + 0.221055 L-Proline + 0.000223 Pyridoxal 5'-phosphate + 0.000223 Riboflavin C17H20N4O6 + 0.215792 L-Serine + 0.004338 Sulfate + 0.000223 5,6,7,8-Tetrahydrofolate + 0.000223 Thiamine diphosphate + 0.253687 L-Threonine + 0.056843 L-Tryptophan + 0.137896 L-Tyrosine + 0.1 Undecaprenyl-diphospho-N-acetylmuramoyl-(N-acetylglucosamine)-L-ala-D-glu-meso-2,6-diaminopimeloyl-D-ala-D-ala + 0.144104 UTP + 0.423162 L-Valine + 0.000341 Zinc => 53.95 ADP + 53.95 H+ + 53.9457 Phosphate + 0.773903 Diphosphate  (cytosol)

3. 1 4 dihydroxy 2 naphthoate octaprenyltransferase (DHNAOT_1)
   1,4-Dihydroxy-2-naphthoate + NAD+ + All-trans-Octaprenyl diphosphate => 2-Demethylmenaquinone 8 + CO2 + NADH + Diphosphate  (cytosol)

4. Flavodoxin reductase (NADPH) (FLDR), EC 1.19.1.1
   Flavodoxin (oxidized) - obsolete + H+ + NADPH => Flavodoxin (reduced) - obsolete + NADP+  (cytosol)
   Genes: NODE_2_length_783444_cov_68_266427_326

5. MTAM_1
   5-Formyltetrahydrofolate + H+ <=> H2O + 5,10-Methenyltetrahydrofolate  (cytosol)